# Valine, leucine and isoleucine biosynthesis - Clostridium sp. BNL1100
KEGG pathway clb00290
Organism: Clostridium sp. BNL1100 (Prokaryotes > Bacteria > Clostridia > Clostridium)
Genes are placed on KEGG's reference pathway by orthology. The organism may not use every step.
Class: Metabolism > Amino acid metabolism

Valine/isoleucine biosynthesis, pyruvate => valine / 2-oxobutanoate => isoleucine (module M00019, complete in this genome):
Step 1: Pyruvate => (S)-2-Acetolactate. (S)-2-Acetolactate + CO2 <=> 2 Pyruvate (R00226, EC 2.2.1.6). Catalysed by acetolactate synthase I/II/III large subunit: Clo1100_0329, Clo1100_4051; acetolactate synthase I/III small subunit: Clo1100_4050.
Step 2: (S)-2-Acetolactate <=> 3-Hydroxy-3-methyl-2-oxobutanoic acid (R05071, EC 1.1.1.86). Catalysed by ketol-acid reductoisomerase: Clo1100_4049.
Step 3: 3-Hydroxy-3-methyl-2-oxobutanoic acid <=> (R)-2,3-Dihydroxy-3-methylbutanoate. (R)-2,3-Dihydroxy-3-methylbutanoate + NADP+ <=> 3-Hydroxy-3-methyl-2-oxobutanoic acid + NADPH + H+ (R04440, EC 1.1.1.86). Catalysed by ketol-acid reductoisomerase: Clo1100_4049.
  Alternative to steps 2-3: (S)-2-Acetolactate => (R)-2,3-Dihydroxy-3-methylbutanoate. (R)-2,3-Dihydroxy-3-methylbutanoate + NADP+ <=> (S)-2-Acetolactate + NADPH + H+ (R04439, EC 1.1.1.86). Catalysed by ketol-acid reductoisomerase: Clo1100_4049.
Step 4: (R)-2,3-Dihydroxy-3-methylbutanoate => 3-Methyl-2-oxobutanoic acid. (R)-2,3-Dihydroxy-3-methylbutanoate <=> 3-Methyl-2-oxobutanoic acid + H2O (R04441, EC 4.2.1.9). Catalysed by dihydroxy-acid dehydratase: Clo1100_0328.
Step 5: 3-Methyl-2-oxobutanoic acid => L-Valine. L-Valine + 2-Oxoglutarate <=> 3-Methyl-2-oxobutanoic acid + L-Glutamate (R01214, EC 2.6.1.42). Catalysed by branched-chain amino acid aminotransferase: Clo1100_2132, Clo1100_2218.
Step 6: New starting compound: 2-Oxobutanoate => (S)-2-Aceto-2-hydroxybutanoate. Pyruvate + 2-Oxobutanoate <=> (S)-2-Aceto-2-hydroxybutanoate + CO2 (R08648, EC 2.2.1.6). Catalysed by acetolactate synthase I/II/III large subunit: Clo1100_0329, Clo1100_4051; acetolactate synthase I/III small subunit: Clo1100_4050.
Step 7: (S)-2-Aceto-2-hydroxybutanoate <=> (R)-3-Hydroxy-3-methyl-2-oxopentanoate (R05069, EC 1.1.1.86). Catalysed by ketol-acid reductoisomerase: Clo1100_4049.
Step 8: (R)-3-Hydroxy-3-methyl-2-oxopentanoate <=> (R)-2,3-Dihydroxy-3-methylpentanoate. (R)-2,3-Dihydroxy-3-methylpentanoate + NADP+ <=> (R)-3-Hydroxy-3-methyl-2-oxopentanoate + NADPH + H+ (R05068, EC 1.1.1.86). Catalysed by ketol-acid reductoisomerase: Clo1100_4049.
Step 9: (R)-2,3-Dihydroxy-3-methylpentanoate => (S)-3-Methyl-2-oxopentanoic acid. (R)-2,3-Dihydroxy-3-methylpentanoate <=> (S)-3-Methyl-2-oxopentanoic acid + H2O (R05070, EC 4.2.1.9). Catalysed by dihydroxy-acid dehydratase: Clo1100_0328.
Step 10: (S)-3-Methyl-2-oxopentanoic acid => L-Isoleucine. L-Isoleucine + 2-Oxoglutarate <=> (S)-3-Methyl-2-oxopentanoic acid + L-Glutamate (R02199, EC 2.6.1.42). Catalysed by branched-chain amino acid aminotransferase: Clo1100_2132, Clo1100_2218.

Leucine biosynthesis, 2-oxoisovalerate => 2-oxoisocaproate (module M00432, complete in this genome):
Step 1: 3-Methyl-2-oxobutanoic acid + Acetyl-CoA => alpha-Isopropylmalate. alpha-Isopropylmalate + CoA <=> Acetyl-CoA + 3-Methyl-2-oxobutanoic acid + H2O (R01213, EC 2.3.3.13). Catalysed by 2-isopropylmalate synthase: Clo1100_4047, Clo1100_4048.
Step 2: alpha-Isopropylmalate <=> (2R,3S)-3-Isopropylmalate. alpha-Isopropylmalate <=> 2-Isopropylmaleate + H2O (R03968, EC 4.2.1.33). Catalysed by 3-isopropylmalate/(R)-2-methylmalate dehydratase large subunit: Clo1100_0122; 3-isopropylmalate/(R)-2-methylmalate dehydratase small subunit: Clo1100_0123. Then: (2R,3S)-3-Isopropylmalate <=> 2-Isopropylmaleate + H2O (R04001, EC 4.2.1.33). Catalysed by 3-isopropylmalate/(R)-2-methylmalate dehydratase large subunit: Clo1100_0122; 3-isopropylmalate/(R)-2-methylmalate dehydratase small subunit: Clo1100_0123.
Step 3: (2R,3S)-3-Isopropylmalate => 4-Methyl-2-oxopentanoate. (2R,3S)-3-Isopropylmalate + NAD+ <=> (2S)-2-Isopropyl-3-oxosuccinate + NADH + H+ (R04426, EC 1.1.1.85). Catalysed by 3-isopropylmalate dehydrogenase: Clo1100_0124. Then: 4-Methyl-2-oxopentanoate + CO2 <=> (2S)-2-Isopropyl-3-oxosuccinate (R01652). Non-enzymatic.

Isoleucine biosynthesis, pyruvate => 2-oxobutanoate (module M00535, partly present):
Step 1: Pyruvate => (R)-2-Methylmalate. Reaction R07399. No gene is listed for this step.
Step 2: (R)-2-Methylmalate => 2-Methylmaleate. (R)-2-Methylmalate <=> 2-Methylmaleate + H2O (R03896, EC 4.2.1.35). Catalysed by 3-isopropylmalate/(R)-2-methylmalate dehydratase large subunit: Clo1100_0122; 3-isopropylmalate/(R)-2-methylmalate dehydratase small subunit: Clo1100_0123.
Step 3: 2-Methylmaleate => D-erythro-3-Methylmalate. 2-Methylmaleate + H2O <=> D-erythro-3-Methylmalate (R03898, EC 4.2.1.35). Catalysed by 3-isopropylmalate/(R)-2-methylmalate dehydratase large subunit: Clo1100_0122; 3-isopropylmalate/(R)-2-methylmalate dehydratase small subunit: Clo1100_0123.
Step 4: D-erythro-3-Methylmalate => 2-Oxobutanoate. 2-Oxobutanoate + CO2 + NADH + H+ <=> D-erythro-3-Methylmalate + NAD+ (R00994, EC 1.1.1.85). Catalysed by 3-isopropylmalate dehydrogenase: Clo1100_0124.

Further reactions:
  L-Leucine <=> 4-Methyl-2-oxopentanoate. L-Leucine + 2-Oxoglutarate <=> 4-Methyl-2-oxopentanoate + L-Glutamate (R01090, EC 2.6.1.42). Catalysed by branched-chain amino acid aminotransferase: Clo1100_2132, Clo1100_2218.

Modules complete in this genome:
  Valine/isoleucine biosynthesis, pyruvate => valine / 2-oxobutanoate => isoleucine (M00019)
  Leucine biosynthesis, 2-oxoisovalerate => 2-oxoisocaproate (M00432)
